Anaplerotic Reactions in Kocuria indica NIO 1021
Subsystem of EMBL GEMs Kocuria indica NIO 1021, a genome-scale metabolic model of Kocuria indica NIO 1021. It holds 5 reactions and 7 genes.
The model file names no subsystems; reactions are grouped by the subsystem or pathway that their identifiers have in BiGG, VMH, KEGG or MetaCyc, so a group may be only a fragment of its pathway.

reaction | equation | compartment | EC | gene rule | PMID
Isocitrate lyase | Isocitrate => Glyoxylate + Succinate | cytosol | 4.1.3.1 | WP_064846502.1 | -
Malate synthase | Acetyl-CoA + Glyoxylate + H2O => Coenzyme A + H+ + L-Malate | cytosol | 2.3.3.9 | WP_085106487.1 | -
Inorganic diphosphatase | H2O + Diphosphate => H+ + 2 Phosphate | cytosol | 3.6.1.1 | WP_035959224.1 or WP_035963726.1 or WP_064847149.1 or WP_085106988.1 | -
Inorganic triphosphatase | H2O + Inorganic triphosphate => H+ + Phosphate + Diphosphate | cytosol | 3.6.1.25 | WP_064847149.1 or WP_085106988.1 | -
Phosphoenolpyruvate carboxykinase | ATP + Oxaloacetate => ADP + CO2 + Phosphoenolpyruvate | cytosol | 4.1.1.49 | WP_085106106.1 | -